AGORA2 Streptococcus gallolyticus subsp gallolyticus ATCC 43143: Phenylalanine metabolism
Organism: Streptococcus gallolyticus subsp gallolyticus ATCC 43143
12 reactions and 18 genes.

- D-Erythrose 4-phosphate + H2O + Phosphoenolpyruvate → 2-Dehydro-3-deoxy-D-arabino-heptonate 7-phosphate + phosphate in the cytosol. 3-deoxy-D-arabino-heptulosonate 7-phosphate synthetase (EC 4.1.2.15), encoded by unknown genes and (g.3836.peg.471 or g.3836.peg.96). MetaNetX MNXR1486.
- 2-Dehydro-3-deoxy-D-arabino-heptonate 7-phosphate → 3-Dehydroquinate + phosphate in the cytosol. 3-dehydroquinate synthase (EC 4.2.3.4), encoded by g.3836.peg.112. MetaNetX MNXR1594.
- 3-Dehydroquinate → 3-Dehydroshikimate + H2O in the cytosol. 3-dehydroquinate dehydratase, irreversible (EC 4.2.1.10), encoded by g.3836.peg.841. MetaNetX MNXR55233.
- 3-Dehydroshikimate + H+ + NADPH ⇌ NADP+ + Shikimate in the cytosol. shikimate dehydrogenase (EC 1.1.1.25), encoded by g.3836.peg.255. MetaNetX MNXR55917.
- ATP + Shikimate → ADP + H+ + Shikimate 5-phosphate in the cytosol. shikimate kinase (EC 2.7.1.71), encoded by 981539.3.1427_1.peg. MetaNetX MNXR4842.
- Phosphoenolpyruvate + Shikimate 5-phosphate ⇌ 5-O-(1-Carboxyvinyl)-3-phosphoshikimate + phosphate in the cytosol. 3-phosphoshikimate 1-carboxyvinyltransferase (EC 2.5.1.19), encoded by 981539.3.1428_6.peg. MetaNetX MNXR4464.
- 5-O-(1-Carboxyvinyl)-3-phosphoshikimate → chorismate + phosphate in the cytosol. chorismate synthase (EC 4.2.3.5), encoded by 981539.3.1349_9.peg. MetaNetX MNXR1160.
- chorismate → Prephenate in the cytosol. chorismate mutase (EC 5.4.99.5), encoded by 981539.3.1480_10.peg or 981539.3.547_10.peg. MetaNetX MNXR1159.
- L-Arogenate + Oxaloacetate ⇌ L-aspartate + Prephenate in the cytosol. L-arogenate:2-oxoglutarate aminotransferase (EC 2.6.1.57), encoded by 981539.3.1389_21.peg or 981539.3.1472_20.peg or 981539.3.1488_21.peg or 981539.3.20_18.peg or 981539.3.831_20.peg or 981539.3.866_21.peg. MetaNetX MNXR8691.
- H+ + Prephenate → CO2 + H2O + keto-phenylpyruvate in the cytosol. prephenate dehydratase (EC 4.2.1.51), encoded by 981539.3.1426_13.peg. MetaNetX MNXR4404.
- 2-Oxoglutarate + L-phenylalanine ⇌ L-glutamate + keto-phenylpyruvate in the cytosol. Phenylalanine Transaminase (EC 2.6.1.1, 2.6.1.42, 2.6.1.5, 2.6.1.57, 2.6.1.58, 2.6.1.9), encoded by 981539.3.1389_21.peg or 981539.3.1472_20.peg or 981539.3.1488_21.peg or 981539.3.20_18.peg or 981539.3.831_20.peg or 981539.3.866_21.peg. Rhea 25155; KEGG R00694; MetaNetX MNXR102631.
- H+ + L-phenylalanine → CO2 + 2-phenylethanamine in the cytosol. L-Phenylalanine Carboxy-Lyase (EC 4.1.1.28, 4.1.1.53), encoded by g.3836.peg.496. Rhea 19720; KEGG R00699; MetaNetX MNXR102650.

Genes: 981539.3.1480_10.peg, 981539.3.547_10.peg, 981539.3.1349_9.peg, g.3836.peg.471, g.3836.peg.96, g.3836.peg.112, g.3836.peg.841, 981539.3.1389_21.peg, 981539.3.1472_20.peg, 981539.3.1488_21.peg, 981539.3.20_18.peg, 981539.3.831_20.peg, 981539.3.866_21.peg, g.3836.peg.496, 981539.3.1426_13.peg, 981539.3.1428_6.peg, g.3836.peg.255, 981539.3.1427_1.peg